Pathway: Fatty acid biosynthesis - Dehalococcoides mccartyi DCMB5
KEGG pathway dmd00061
Organism: Dehalococcoides mccartyi DCMB5 (Prokaryotes > Bacteria > Chloroflexota > Dehalococcoides)
Derived from the reference map by orthology, which does not show that the pathway is active here.
Class: Metabolism > Lipid metabolism

Reactions:
Acetyl-[acyl-carrier protein] + Malonyl-[acyl-carrier protein] => Acetoacetyl-[acp]. Acetyl-[acyl-carrier protein] + Malonyl-[acyl-carrier protein] <=> Acetoacetyl-[acp] + CO2 + Acyl-carrier protein (R04355, EC 2.3.1.179). Catalysed by 3-oxoacyl-[acyl-carrier-protein] synthase II: fabF (dcmb_898).
Acetoacetyl-[acp] <=> (3R)-3-Hydroxybutanoyl-[acyl-carrier protein]. (3R)-3-Hydroxybutanoyl-[acyl-carrier protein] + NADP+ <=> Acetoacetyl-[acp] + NADPH + H+ (R04533, EC 1.1.1.100). Catalysed by 3-oxoacyl-[acyl-carrier protein] reductase: fabG (dcmb_1136).
But-2-enoyl-[acyl-carrier protein] <=> Butyryl-[acp]. Butyryl-[acp] + NAD+ <=> But-2-enoyl-[acyl-carrier protein] + NADH + H+ (R04429, EC 1.3.1.9). Catalysed by enoyl-[acyl-carrier protein] reductase I: fabI (dcmb_1131).
But-2-enoyl-[acyl-carrier protein] <=> Butyryl-[acp]. Butyryl-[acp] + NADP+ <=> But-2-enoyl-[acyl-carrier protein] + NADPH + H+ (R04430, EC 1.3.1.10). Catalysed by enoyl-[acyl-carrier protein] reductase I: fabI.
Butyryl-[acp] + Malonyl-[acyl-carrier protein] => 3-Oxohexanoyl-[acp]. Butyryl-[acp] + Malonyl-[acyl-carrier protein] <=> 3-Oxohexanoyl-[acp] + CO2 + Acyl-carrier protein (R04952, EC 2.3.1.179). Catalysed by 3-oxoacyl-[acyl-carrier-protein] synthase II: fabF.
3-Oxohexanoyl-[acp] <=> (3R)-3-Hydroxyhexanoyl-[acyl-carrier protein]. (3R)-3-Hydroxyhexanoyl-[acyl-carrier protein] + NADP+ <=> 3-Oxohexanoyl-[acp] + NADPH + H+ (R04953, EC 1.1.1.100). Catalysed by 3-oxoacyl-[acyl-carrier protein] reductase: fabG.
trans-Hex-2-enoyl-[acp] <=> Hexanoyl-[acp]. Hexanoyl-[acp] + NAD+ <=> trans-Hex-2-enoyl-[acp] + NADH + H+ (R04955, EC 1.3.1.9). Catalysed by enoyl-[acyl-carrier protein] reductase I: fabI.
trans-Hex-2-enoyl-[acp] <=> Hexanoyl-[acp]. Hexanoyl-[acp] + NADP+ <=> trans-Hex-2-enoyl-[acp] + NADPH + H+ (R04956, EC 1.3.1.10). Catalysed by enoyl-[acyl-carrier protein] reductase I: fabI.
Hexanoyl-[acp] + Malonyl-[acyl-carrier protein] => 3-Oxooctanoyl-[acp]. Hexanoyl-[acp] + Malonyl-[acyl-carrier protein] <=> 3-Oxooctanoyl-[acp] + CO2 + Acyl-carrier protein (R04957, EC 2.3.1.179). Catalysed by 3-oxoacyl-[acyl-carrier-protein] synthase II: fabF.
3-Oxooctanoyl-[acp] <=> (3R)-3-Hydroxyoctanoyl-[acyl-carrier protein]. (3R)-3-Hydroxyoctanoyl-[acyl-carrier protein] + NADP+ <=> 3-Oxooctanoyl-[acp] + NADPH + H+ (R04536, EC 1.1.1.100). Catalysed by 3-oxoacyl-[acyl-carrier protein] reductase: fabG.
trans-Oct-2-enoyl-[acp] <=> Octanoyl-[acp]. Octanoyl-[acp] + NAD+ <=> trans-Oct-2-enoyl-[acp] + NADH + H+ (R04958, EC 1.3.1.9). Catalysed by enoyl-[acyl-carrier protein] reductase I: fabI.
trans-Oct-2-enoyl-[acp] <=> Octanoyl-[acp]. Octanoyl-[acp] + NADP+ <=> trans-Oct-2-enoyl-[acp] + NADPH + H+ (R04959, EC 1.3.1.10). Catalysed by enoyl-[acyl-carrier protein] reductase I: fabI.
Octanoyl-[acp] + Malonyl-[acyl-carrier protein] => 3-Oxodecanoyl-[acp]. Octanoyl-[acp] + Malonyl-[acyl-carrier protein] <=> 3-Oxodecanoyl-[acp] + CO2 + Acyl-carrier protein (R04960, EC 2.3.1.179). Catalysed by 3-oxoacyl-[acyl-carrier-protein] synthase II: fabF.
3-Oxodecanoyl-[acp] <=> (3R)-3-Hydroxydecanoyl-[acyl-carrier protein]. (3R)-3-Hydroxydecanoyl-[acyl-carrier protein] + NADP+ <=> 3-Oxodecanoyl-[acp] + NADPH (R04534, EC 1.1.1.100). Catalysed by 3-oxoacyl-[acyl-carrier protein] reductase: fabG.
trans-Dec-2-enoyl-[acp] <=> Decanoyl-[acp]. Decanoyl-[acp] + NAD+ <=> trans-Dec-2-enoyl-[acp] + NADH + H+ (R04961, EC 1.3.1.9). Catalysed by enoyl-[acyl-carrier protein] reductase I: fabI.
trans-Dec-2-enoyl-[acp] <=> Decanoyl-[acp]. Decanoyl-[acp] + NADP+ <=> trans-Dec-2-enoyl-[acp] + NADPH + H+ (R04962, EC 1.3.1.10). Catalysed by enoyl-[acyl-carrier protein] reductase I: fabI.
Decanoyl-[acp] + Malonyl-[acyl-carrier protein] => 3-Oxododecanoyl-[acp]. Decanoyl-[acp] + Malonyl-[acyl-carrier protein] <=> 3-Oxododecanoyl-[acp] + CO2 + Acyl-carrier protein (R04963, EC 2.3.1.179). Catalysed by 3-oxoacyl-[acyl-carrier-protein] synthase II: fabF.
3-Oxododecanoyl-[acp] <=> (3R)-3-Hydroxydodecanoyl-[acyl-carrier protein]. (3R)-3-Hydroxydodecanoyl-[acyl-carrier protein] + NADP+ <=> 3-Oxododecanoyl-[acp] + NADPH + H+ (R04964, EC 1.1.1.100). Catalysed by 3-oxoacyl-[acyl-carrier protein] reductase: fabG.
trans-Dodec-2-enoyl-[acp] <=> Dodecanoyl-[acyl-carrier protein]. Dodecanoyl-[acyl-carrier protein] + NAD+ <=> trans-Dodec-2-enoyl-[acp] + NADH + H+ (R04724, EC 1.3.1.9). Catalysed by enoyl-[acyl-carrier protein] reductase I: fabI.
trans-Dodec-2-enoyl-[acp] <=> Dodecanoyl-[acyl-carrier protein]. Dodecanoyl-[acyl-carrier protein] + NADP+ <=> trans-Dodec-2-enoyl-[acp] + NADPH + H+ (R04725, EC 1.3.1.10). Catalysed by enoyl-[acyl-carrier protein] reductase I: fabI.
Dodecanoyl-[acyl-carrier protein] + Malonyl-[acyl-carrier protein] => 3-Oxotetradecanoyl-[acp]. Dodecanoyl-[acyl-carrier protein] + Malonyl-[acyl-carrier protein] <=> 3-Oxotetradecanoyl-[acp] + CO2 + Acyl-carrier protein (R04726, EC 2.3.1.179). Catalysed by 3-oxoacyl-[acyl-carrier-protein] synthase II: fabF.
3-Oxotetradecanoyl-[acp] <=> (3R)-3-Hydroxytetradecanoyl-[acyl-carrier protein]. (3R)-3-Hydroxytetradecanoyl-[acyl-carrier protein] + NADP+ <=> 3-Oxotetradecanoyl-[acp] + NADPH + H+ (R04566, EC 1.1.1.100). Catalysed by 3-oxoacyl-[acyl-carrier protein] reductase: fabG.
trans-Tetradec-2-enoyl-[acp] <=> Tetradecanoyl-[acp]. Tetradecanoyl-[acp] + NAD+ <=> trans-Tetradec-2-enoyl-[acp] + NADH + H+ (R04966, EC 1.3.1.9). Catalysed by enoyl-[acyl-carrier protein] reductase I: fabI.
trans-Tetradec-2-enoyl-[acp] <=> Tetradecanoyl-[acp]. Tetradecanoyl-[acp] + NADP+ <=> trans-Tetradec-2-enoyl-[acp] + NADPH + H+ (R04967, EC 1.3.1.10). Catalysed by enoyl-[acyl-carrier protein] reductase I: fabI.
Tetradecanoyl-[acp] + Malonyl-[acyl-carrier protein] => 3-Oxohexadecanoyl-[acp]. Tetradecanoyl-[acp] + Malonyl-[acyl-carrier protein] <=> 3-Oxohexadecanoyl-[acp] + CO2 + Acyl-carrier protein (R04968, EC 2.3.1.179). Catalysed by 3-oxoacyl-[acyl-carrier-protein] synthase II: fabF.
3-Oxohexadecanoyl-[acp] <=> (3R)-3-Hydroxypalmitoyl-[acyl-carrier protein]. (3R)-3-Hydroxypalmitoyl-[acyl-carrier protein] + NADP+ <=> 3-Oxohexadecanoyl-[acp] + NADPH + H+ (R04543, EC 1.1.1.100). Catalysed by 3-oxoacyl-[acyl-carrier protein] reductase: fabG.
trans-Hexadec-2-enoyl-[acp] <=> Hexadecanoyl-[acp]. Hexadecanoyl-[acp] + NAD+ <=> trans-Hexadec-2-enoyl-[acp] + NADH + H+ (R04969, EC 1.3.1.9). Catalysed by enoyl-[acyl-carrier protein] reductase I: fabI.
trans-Hexadec-2-enoyl-[acp] <=> Hexadecanoyl-[acp]. Hexadecanoyl-[acp] + NADP+ <=> trans-Hexadec-2-enoyl-[acp] + NADPH + H+ (R04970, EC 1.3.1.10). Catalysed by enoyl-[acyl-carrier protein] reductase I: fabI.
Malonyl-CoA => Malonyl-[acyl-carrier protein]. Malonyl-CoA + Acyl-carrier protein <=> CoA + Malonyl-[acyl-carrier protein] (R01626, EC 2.3.1.39). Catalysed by [acyl-carrier-protein] S-malonyltransferase: fabD (dcmb_1135).
Hexadecanoic acid => Palmitoyl-CoA. ATP + Hexadecanoic acid + CoA <=> AMP + Palmitoyl-CoA + Diphosphate (R01280, EC 6.2.1.3). Catalysed by long-chain-fatty-acid---CoA ligase: faa (dcmb_880), lcfB (dcmb_970).
Acyl-[acyl-carrier protein] + Malonyl-[acyl-carrier protein] => 3-Oxoacyl-[acyl-carrier protein]. Acyl-[acyl-carrier protein] + Malonyl-[acyl-carrier protein] <=> 3-Oxoacyl-[acyl-carrier protein] + CO2 + Acyl-carrier protein (R02768, EC 2.3.1.179). Catalysed by 3-oxoacyl-[acyl-carrier-protein] synthase II: fabF.
3-Oxoacyl-[acyl-carrier protein] <=> (3R)-3-Hydroxyacyl-[acyl-carrier protein]. (3R)-3-Hydroxyacyl-[acyl-carrier protein] + NADP+ <=> 3-Oxoacyl-[acyl-carrier protein] + NADPH + H+ (R02767, EC 1.1.1.100). Catalysed by 3-oxoacyl-[acyl-carrier protein] reductase: fabG.
trans-2,3-Dehydroacyl-[acyl-carrier protein] <=> Acyl-[acyl-carrier protein]. Acyl-[acyl-carrier protein] + NAD+ <=> trans-2,3-Dehydroacyl-[acyl-carrier protein] + NADH + H+ (R01403, EC 1.3.1.9). Catalysed by enoyl-[acyl-carrier protein] reductase I: fabI.
trans-2,3-Dehydroacyl-[acyl-carrier protein] <=> Acyl-[acyl-carrier protein]. Acyl-[acyl-carrier protein] + NADP+ <=> trans-2,3-Dehydroacyl-[acyl-carrier protein] + NADPH + H+ (R01404, EC 1.3.1.10). Catalysed by enoyl-[acyl-carrier protein] reductase I: fabI.
Hexadecanoyl-[acp] + Malonyl-[acyl-carrier protein] => 3-Oxostearoyl-[acp]. Hexadecanoyl-[acp] + Malonyl-[acyl-carrier protein] <=> 3-Oxostearoyl-[acp] + Acyl-carrier protein + CO2 (R07762, EC 2.3.1.179). Catalysed by 3-oxoacyl-[acyl-carrier-protein] synthase II: fabF.
3-Oxostearoyl-[acp] <=> (3R)-3-Hydroxyoctadecanoyl-[acyl-carrier protein]. 3-Oxostearoyl-[acp] + NADPH + H+ <=> (3R)-3-Hydroxyoctadecanoyl-[acyl-carrier protein] + NADP+ (R07763, EC 1.1.1.100). Catalysed by 3-oxoacyl-[acyl-carrier protein] reductase: fabG.
(2E)-Octadecenoyl-[acp] <=> Octadecanoyl-[acyl-carrier protein]. (2E)-Octadecenoyl-[acp] + NADH + H+ <=> Octadecanoyl-[acyl-carrier protein] + NAD+ (R07765, EC 1.3.1.9). Catalysed by enoyl-[acyl-carrier protein] reductase I: fabI.
Long-chain fatty acid => Long-chain acyl-CoA. ATP + Long-chain fatty acid + CoA <=> AMP + Diphosphate + Long-chain acyl-CoA (R00390, EC 6.2.1.3). Catalysed by long-chain-fatty-acid---CoA ligase: faa, lcfB.

Other genes on the map:
dcmb_1138: acyl carrier protein [K02078]

Modules complete in this genome:
beta-Oxidation, acyl-CoA synthesis (M00086)
